Path2Models BMID000000140412: Tryptophan metabolism
Organism: Escherichia coli O7:K1 (strain IAI39 / ExPEC)
12 reactions and 12 genes.
The model assigns no subsystems; reactions are grouped by the KEGG pathway of their KEGG reaction, so a group may be only a fragment of its pathway. Arrows are two-way because the pipeline did not curate directions.

- H2O + crotonoyl-CoA(4-) <-> (S)-3-hydroxybutanoyl-CoA(4-) in the intracellular. (S)-3-Hydroxybutanoyl-CoA hydro-lyase (EC 4.2.1.-, 4.2.1.116, 4.2.1.17, 4.2.1.55), encoded by ECIAI39_2493 or ECIAI39_3149. KEGG R03026.
- H(+) + NADH(2-) + acetoacetyl-CoA(4-) <-> (S)-3-hydroxybutanoyl-CoA(4-) + NAD(+) in the intracellular. (S)-3-Hydroxybutanoyl-CoA:NAD+ oxidoreductase (EC 1.1.1.157, 1.1.1.211, 1.1.1.35), encoded by ECIAI39_2493 or ECIAI39_3149. KEGG R01975.
- CoA + 2-oxoadipate(2-) + NAD(+) <-> NADH(2-) + CO(2) + glutaryl-CoA(5-) in the intracellular. 2-oxoadipate dehydrogenase complex (EC 1.2.1.52, 1.2.4.2, 1.8.1.4, 2.3.1.61), encoded by ECIAI39_0683. KEGG R01933.
- dioxygen + L-tryptophan zwitterion <-> CO(2) + H2O + indole-3-acetamide in the intracellular. L-tryptophan:oxygen 2-oxidoreductase (decarboxylating) (EC 1.13.12.3), no gene assigned. KEGG R00679.
- H2O + indole-3-acetamide <-> NH4(+) + indole-3-acetate in the intracellular. Indole-3-acetamide amidohydrolase (EC 3.5.1.4), encoded by MetaCyc_GJ8I_617_MONOMER or MetaCyc_GJ8I_4810_MONOMER. KEGG R03096.
- H2O + indole-3-acetaldehyde + NAD(+) <-> 2 H(+) + NADH(2-) + indole-3-acetate in the intracellular. Indole-3-acetaldehyde:NAD+ oxidoreductase (EC 1.2.1.3), encoded by MetaCyc_GJ8I_1718_MONOMER. KEGG R02678.
- 2 H(+) + NADH(2-) + (5-hydroxyindol-3-yl)acetate <-> (5-hydroxyindol-3-yl)acetaldehyde + H2O + NAD(+) in the intracellular. 5-Hydroxyindoleacetaldehyde:NAD+ oxidoreductase (EC 1.2.1.3), encoded by MetaCyc_GJ8I_1718_MONOMER. KEGG R04903.
- H2O + L-tryptophan zwitterion <-> NH4(+) + pyruvate + indole in the intracellular. L-tryptophan indole-lyase (deaminating; pyruvate-forming) (EC 4.1.99.1), encoded by ECIAI39_4312 or MetaCyc_GJ8I_4462_MONOMER. KEGG R00673.
- indole-3-acetamide <-> indole-3-acetonitrile + H2O in the intracellular. Indole-3-acetamide hydro-lyase (EC 4.2.1.84), no gene assigned. KEGG R04020.
- CoA + acetoacetyl-CoA(4-) <-> 2 acetyl-CoA(4-) in the intracellular. Acetyl-CoA:acetyl-CoA C-acetyltransferase (EC 2.3.1.16, 2.3.1.9), encoded by ECIAI39_2362 or ECIAI39_3264. KEGG R00238.
- 2 H(+) + 2 hydrogen peroxide + 2 superoxide + Cinnavalininate <-> 2 3-hydroxyanthranilate + 4 dioxygen in the intracellular. R02670 (EC 1.11.1.21, 1.11.1.6), encoded by ECIAI39_1322 or ECIAI39_3046. KEGG R02670.
- H2O + quinolinate(2-) <-> cis,cis-2-amino-3-(3-oxoprop-1-enyl)but-2-enedioate in the intracellular. R04293, no gene assigned. KEGG R04293.